One subsystem of Bacillus anthracis str. Ames SEED model (ModelSEED/ProjectNotebooks), a genome-scale metabolic model of Bacillus anthracis str. Ames: 8 reactions and 16 genes.

1. L-Isoleucine:2-oxoglutarate aminotransferase, EC 2.6.1.42
   2-Oxoglutarate + L-Isoleucine <=> L-Glutamate + 3MOP  (cytosol)
   Genes: (peg.1301) or (peg.1695)

2. rxn07434, EC 1.2.4.4
   TPP + H+ + 3MOP => CO2 + 2-Methyl-1-hydroxybutyl-TPP  (cytosol)
   Genes: peg.4041 and peg.4042

3. rxn07435, EC 1.2.4.4
   Lipoamide + 2-Methyl-1-hydroxybutyl-TPP <=> TPP + S-(2-Methylbutanoyl)-dihydrolipoamide-E  (cytosol)
   Genes: peg.4041 and peg.4042

4. (S)-2-methylbutanoyl-CoA:enzyme N6-(dihydrolipoyl)lysine, EC 2.3.1.168
   Dihydrolipoamide + 2-Methylbutyryl-CoA <=> CoA + S-(2-Methylbutanoyl)-dihydrolipoamide-E  (cytosol)
   Genes: peg.4040

5. (2S,3S)-3-hydroxy-2-methylbutanoyl-CoA:NAD+ oxidoreductase, EC 1.1.1.35
   NAD + 2-methyl-3-hydroxy-butyryl-CoA <=> NADH + H+ + 2-Methylacetoacetyl-CoA  (cytosol)
   Genes: peg.5172

6. Propanoyl-CoA:acetyl-CoA C-acyltransferase, EC 2.3.1.16
   Acetyl-CoA + Propionyl-CoA <=> CoA + 2-Methylacetoacetyl-CoA  (cytosol)
   Genes: (peg.3378) or (peg.3903) or (peg.4855) or (peg.5173)

7. (2S,3S)-3-Hydroxy-2-methylbutanoyl-CoA hydro-liase, EC 4.2.1.17
   2-methyl-3-hydroxy-butyryl-CoA <=> H2O + Tiglyl-CoA  (cytosol)
   Genes: (peg.4395) or (peg.4856)

8. (S)-2-methylbutanoyl-CoA:oxygen 2,3-oxidoreductase, EC 1.3.99.2
   O2 + 2 2-Methylbutyryl-CoA => 2 H2O + 2 Tiglyl-CoA  (cytosol)
   Genes: (peg.2162) or (peg.2859) or (peg.5170 and peg.5171)

Genes: peg.1301, peg.1695, peg.5172, peg.3378, peg.3903, peg.4855, peg.5173, peg.4041, peg.4042, peg.4040, peg.4395, peg.4856, peg.2162, peg.2859, peg.5170, peg.5171

Subsystem: Isoleucine degradation